enterocyte_BiGG (Anna-cell/mimeco): genome-scale metabolic model of Homo sapiens
File enterocyte_BiGG.xml in the GitHub repository Anna-cell/mimeco.

The model has 1282 reactions, 844 metabolites and 713 genes. Metabolites by compartment: cytosol 341, extracellular space 166, mitochondrion 145, boundary 103, peroxisome 49, endoplasmic reticulum 34, nucleus 6.
The model file names no subsystems; reactions are grouped by the subsystem or pathway that their identifiers have in BiGG, VMH, KEGG or MetaCyc, so a group may be only a fragment of its pathway.

Subsystems (reactions, genes):
- Transport: 237, 54
- Exchange and demand reactions: 203, 0
- Transport, extracellular: 179, 81
- Reactions with no subsystem: 79, 40
- Exchange/demand reaction: 79, 0
- Fatty acid oxidation: 62, 16
- Nucleotide Salvage Pathway: 48, 34
- Transport, Mitochondrial: 39, 22
- Cofactor and Prosthetic Group Biosynthesis: 25, 21
- Arginine and proline metabolism: 22, 19
- Transport, Peroxisomal: 21, 3
- Transport, Endoplasmic Reticular: 20, 2
- Glycolysis / Gluconeogenesis: 18, 49
- Purine and Pyrimidine Biosynthesis: 14, 12
- Nucleotides: 14, 5
- Citric Acid Cycle: 12, 23
- Dietary fiber binding: 12, 0
- Cholesterol metabolism: 11, 11
- Glycerophospholipid metabolism: 11, 11
- Urea cycle/amino group metabolism: 9, 8
- Oxidative Phosphorylation: 8, 99
- Pentose phosphate pathway: 8, 8
- Pyrimidine catabolism: 7, 2
- Carnitine shuttle: 7, 5
- Folate Metabolism: 7, 8
- Transport, Nuclear: 6, 0
- NAD Metabolism: 6, 3
- Fatty acid activation: 6, 5
- Glutamate metabolism: 5, 6
- Triacylglycerol Synthesis: 5, 14
- Histidine metabolism: 5, 6
- Heme Biosynthesis: 4, 2
- Alanine and Aspartate Metabolism: 4, 5
- Squalene and cholesterol synthesis: 4, 4
- Alternate Carbon Metabolism: 4, 6
- Valine, leucine, and isoleucine metabolism: 4, 5
- VITAMIN A METABOLISM: 4, 9
- Taurine and hypotaurine metabolism: 3, 4
- Cysteine Metabolism: 3, 1
- Purine synthesis: 3, 1
- Glycine, serine and threonine metabolism: 3, 4
- Heme Degradation: 3, 5
- Methionine Metabolism: 3, 5
- D-Alanine metabolism: 3, 3
- Transport, mitochondria: 3, 0
- Fructose and mannose metabolism: 3, 4
- Alternate Carbon and Nitrogen source, Dipeptide Metabolism: 3, 3
- Pyruvate metabolism: 3, 3
- Riboflavin metabolism: 2, 1
- Methionine and cysteine metabolism: 2, 2
- Transport of unknown mechanism: 2, 0
- Steroid biosynthesis: 2, 2
- Fatty Acid Metabolism: 2, 2
- Fatty acid oxidation, peroxisome: 2, 4
- Anaplerotic Reactions: 2, 2
- Thiamine metabolism: 2, 1
- Steroid Metabolism: 2, 2
- Purine catabolism: 2, 1
- VITAMIN D METABOLISM: 1, 1
- IMP Biosynthesis: 1, 1
- Tyrosine, Tryptophan, and Phenylalanine Metabolism: 1, 1
- Nucleotide Metabolism: 1, 1
- Ascorbate and aldarate metabolism: 1, 2
- Pyrimidine Biosynthesis: 1, 1
- Pyrimidine synthesis: 1, 0
- Fatty acid synthesis: 1, 2
- Porphyrin and chlorophyll metabolism: 1, 1
- Proline Metabolism: 1, 0
- Galactose metabolism: 1, 1
- Glutathione metabolism: 1, 5
- Starch and sucrose metabolism: 1, 1
- Transport, Glycosomal: 1, 0
- Transport: Thylakoid Membrane: 1, 0
- CoA Biosynthesis: 1, 1
- COA SYNTHESIS: 1, 1
- ROS Detoxification: 1, 1
- Pyrimidine metabolism: 1, 1
- Cell Envelope Biosynthesis: 1, 1

Biomass reaction biomass_reaction (IEC, based on Recon 2, w/ red. lipids, w/o dNTP, w/ vit, needs refinement): 20.6508 H2O + 0.54554 L-leucine + 0.38587 L-glutamate(1-) + 0.50563 L-alanine + 20.6508 ATP(4-) + 0.0025463 GTP + 0.35261 L-aspartate(1-) + 0.27942 L-asparagine + 0.046571 L-cysteine + 0.326 L-glutamine + 0.53889 Glycine + 0.28608 L-isoleucine + 0.25947 L-phenylalanine + 0.39253 L-serine + 0.31269 L-threonine + 0.35926 L-argininium(1+) + 0.41248 L-proline + 0.12641 L-histidine + 16.5305 Phosphatidylcholine + 0.0051039 CTP + 1.7591 cholesterol + 0.0036254 UTP + 0.0006 Folate + 0.59211 L-lysinium(1+) + 0.15302 L-methionine + 6.8513 phosphatidylethanolamine + 0.013306 L-tryptophan + 0.15967 L-tyrosine + 0.35261 L-valine => 20.6508 proton + 20.6508 ADP + 20.6508 hydrogenphosphate